AGORA2 Enterobacter hormaechei FDAARGOS 68: Tryptophan metabolism
Organism: Enterobacter hormaechei FDAARGOS 68
9 reactions and 10 genes.

1. Acetyl Coenzyme A C-Acetyltransferase (ACACT1r), EC 2.3.1.9
   2 Acetyl-CoA <-> Acetoacetyl-CoA + CoA  (cytosol)
   Genes: (Enterobacter_hormaechei_FDAARGOS_68__.RAST.CDS.2067 or Enterobacter_hormaechei_FDAARGOS_68__.RAST.CDS.4319 or Enterobacter_hormaechei_FDAARGOS_68__.RAST.CDS.658 or Enterobacter_hormaechei_FDAARGOS_68__.RAST.CDS.1 or Enterobacter_hormaechei_FDAARGOS_68__.RAST.CDS.1149) or (Enterobacter_hormaechei_FDAARGOS_68__.RAST.CDS.2067 or Enterobacter_hormaechei_FDAARGOS_68__.RAST.CDS.4319 or Enterobacter_hormaechei_FDAARGOS_68__.RAST.CDS.658 or Enterobacter_hormaechei_FDAARGOS_68__.RAST.CDS.1149 or Enterobacter_hormaechei_FDAARGOS_68__.RAST.CDS.1)

2. anthranilate synthase (ANS), EC 4.1.3.27
   chorismate + L-glutamine -> anthranilate + L-glutamate + H+ + Pyruvate  (cytosol)
   Genes: Enterobacter_hormaechei_FDAARGOS_68__.RAST.CDS.1740 and Enterobacter_hormaechei_FDAARGOS_68__.RAST.CDS.1741

3. anthranilate phosphoribosyltransferase (ANPRT), EC 2.4.2.18
   anthranilate + 5-Phospho-alpha-D-ribose 1-diphosphate -> Diphosphate + N-(5-Phospho-D-ribosyl)anthranilate  (cytosol)
   Genes: Enterobacter_hormaechei_FDAARGOS_68__.RAST.CDS.1740

4. phosphoribosylanthranilate isomerase (PRAI), EC 5.3.1.24
   N-(5-Phospho-D-ribosyl)anthranilate <-> 1-(2-Carboxyphenylamino)-1-deoxy-D-ribulose 5-phosphate  (cytosol)
   Genes: Enterobacter_hormaechei_FDAARGOS_68__.RAST.CDS.1739

5. indole-3-glycerol-phosphate synthase (IGPS), EC 4.1.1.48
   1-(2-Carboxyphenylamino)-1-deoxy-D-ribulose 5-phosphate + H+ -> C-(3-Indolyl)-glycerol 3-phosphate + CO2 + H2O  (cytosol)
   Genes: Enterobacter_hormaechei_FDAARGOS_68__.RAST.CDS.1739

6. tryptophan synthase (indoleglycerol phosphate) (TRPS1), EC 4.2.1.20
   C-(3-Indolyl)-glycerol 3-phosphate + L-serine -> Glyceraldehyde 3-phosphate + H2O + L-tryptophan  (cytosol)
   Genes: Enterobacter_hormaechei_FDAARGOS_68__.RAST.CDS.1737 and Enterobacter_hormaechei_FDAARGOS_68__.RAST.CDS.1738

7. (1S,2R)-1-C-(indol-3-yl)glycerol 3-phosphate (TRPS3r), EC 4.2.1.20
   C-(3-Indolyl)-glycerol 3-phosphate <-> Glyceraldehyde 3-phosphate + Indole  (cytosol)
   Genes: Enterobacter_hormaechei_FDAARGOS_68__.RAST.CDS.1737 and Enterobacter_hormaechei_FDAARGOS_68__.RAST.CDS.1738

8. tryptophan synthase (indole) (TRPS2), EC 4.2.1.122, 4.2.1.20
   Indole + L-serine -> H2O + L-tryptophan  (cytosol)
   Genes: Enterobacter_hormaechei_FDAARGOS_68__.RAST.CDS.1738 and Enterobacter_hormaechei_FDAARGOS_68__.RAST.CDS.1737

9. anthranilate synthase 2 (ANS2), EC 4.1.3.27
   chorismate + Ammonium -> anthranilate + H2O + H+ + Pyruvate  (cytosol)
   Genes: Enterobacter_hormaechei_FDAARGOS_68__.RAST.CDS.1740 and Enterobacter_hormaechei_FDAARGOS_68__.RAST.CDS.1741